Ruminococcus_bromii (ChildrenGutMicrobialGEMs): Tryptophan metabolism
Organism: Ruminococcus bromii
6 reactions.

1. L-tryptophan:oxygen 2,3-oxidoreductase (decyclizing), EC 1.13.11.11
   O2 + L-Tryptophan => N-Formylkynurenine  (cyrosol)
   Genes: unknown gene

2. N-Formyl-L-kynurenine amidohydrolase, EC 3.5.1.9
   H2O + N-Formylkynurenine => H+ + Formate + L-Kynurenine  (cyrosol)
   Genes: unknown gene

3. L-Kynurenine,NADPH:oxygen oxidoreductase (3-hydroxylating), EC 1.14.13.9
   H+ + NADPH + O2 + L-Kynurenine => H2O + NADP + 3-Hydroxy-L-kynurenine  (cyrosol)
   Genes: unknown gene

4. 3-Hydroxy-L-kynurenine hydrolase, EC 3.7.1.3
   H2O + 3-Hydroxy-L-kynurenine => H+ + L-Alanine + 3-Hydroxyanthranilate  (cyrosol)
   Genes: unknown gene

5. 3-Hydroxyanthranilate:oxygen 3,4-oxidoreductase (decyclizing), EC 1.13.11.6
   O2 + 3-Hydroxyanthranilate => H+ + 2-Amino-3-carboxymuconate semialdehyde  (cyrosol)
   Genes: unknown gene

6. rxn02989
   2-Amino-3-carboxymuconate semialdehyde => H2O + Quinolinate  (cyrosol)
   Genes: unknown gene